ccme_p (ZOROLOLO/Chroococcidiopsis_GEM): 1,3-propanediol biosynthesis (engineered)
Organism: an organism or community that the file does not name
63 reactions and 7 genes.

1. ATP:D-fructose 6-phosphotransferase, EC 2.7.1.1, 2.7.1.2
   ATP + D-Fructose => H+ + ADP + D-fructose-6-phosphate  (cytosol)
   Genes: NZ_CP083761_1_2573

2. ATP:D-fructose-6-phosphate 1-phosphotransferase, EC 2.7.1.11
   ATP + D-fructose-6-phosphate => H+ + ADP + D-fructose-1,6-bisphosphate  (cytosol)
   Genes: NZ_CP083761_1_4956

3. D-fructose-1,6-bisphosphate D-glyceraldehyde-3-phosphate-lyase (glycerone-phosphate-forming), EC 4.1.2.13
   D-fructose-1,6-bisphosphate <=> Glycerone-phosphate + Glyceraldehyde3-phosphate  (cytosol)
   Genes: NZ_CP083761_1_108 or NZ_CP083761_1_4452

4. sn-Glycerol-3-phosphate:NAD+ 2-oxidoreductase, EC 1.1.1.8
   H+ + NADH + Glycerone-phosphate => NAD + Glycerol-3-phosphate  (cytosol)
   Genes: NZ_CP083761_1_4725

5. Sedoheptulose 1,7-bisphosphate D-glyceraldehyde-3-phosphate-lyase, EC 4.1.2.13
   Sedoheptulose 1,7-bisphosphate <=> Glycerone-phosphate + D-Erythrose4-phosphate  (cytosol)
   Genes: NZ_CP083761_1_108 or NZ_CP083761_1_4452

6. D-Fructose 1-phosphate D-glyceraldehyde-3-phosphate-lyase, EC 4.1.2.13
   D-fructose-1-phosphate <=> Glycerone-phosphate + D-Glyceraldehyde  (cytosol)
   Genes: NZ_CP083761_1_108 or NZ_CP083761_1_4452

7. beta-D-fructose-1,6-bisphosphate D-glyceraldehyde-3-phosphate-lyase (glycerone-phosphate-forming), EC 4.1.2.13
   1,6-di-O-phosphonato-beta-D-fructofuranose <=> Glycerone-phosphate + Glyceraldehyde3-phosphate  (cytosol)
   Genes: NZ_CP083761_1_108 or NZ_CP083761_1_4452

8. CTP:D-fructose-6-phosphate 1-phosphotransferase, EC 2.7.1.11
   CTP + D-fructose-6-phosphate => H+ + CDP + D-fructose-1,6-bisphosphate  (cytosol)
   Genes: NZ_CP083761_1_4956

9. UTP:D-fructose-6-phosphate 1-phosphotransferase, EC 2.7.1.11
   UTP + D-fructose-6-phosphate => H+ + UDP + D-fructose-1,6-bisphosphate  (cytosol)
   Genes: NZ_CP083761_1_4956

10. ITP:D-fructose-6-phosphate 1-phosphotransferase, EC 2.7.1.11
   ITP + D-fructose-6-phosphate => H+ + IDP + D-fructose-1,6-bisphosphate  (cytosol)
   Genes: NZ_CP083761_1_4956

11. D-glucose-6-phosphate aldose-ketose-isomerase, EC 5.3.1.9
   D-glucose-6-phosphate <=> D-fructose-6-phosphate  (cytosol)
   Genes: NZ_CP083761_1_4580

12. beta-D-Glucose 6-phosphate ketol-isomerase, EC 5.3.1.9
   beta-D-Glucose 6-phosphate <=> D-fructose-6-phosphate  (cytosol)
   Genes: NZ_CP083761_1_4580

13. ITP:D-fructose 6-phosphotransferase, EC 2.7.1.1, 2.7.1.2
   ITP + D-Fructose => H+ + IDP + D-fructose-6-phosphate  (cytosol)
   Genes: NZ_CP083761_1_2573

14. dATP:D-fructose 6-phosphotransferase, EC 2.7.1.1, 2.7.1.2
   D-Fructose + dATP => H+ + D-fructose-6-phosphate + dADP  (cytosol)
   Genes: NZ_CP083761_1_2573

15. ATP:D-mannose 6-phosphotransferase, EC 2.7.1.1, 2.7.1.2
   ATP + D-Mannose => H+ + ADP + D-mannose-6-phosphate  (cytosol)
   Genes: NZ_CP083761_1_2573

16. ITP:D-mannose 6-phosphotransferase, EC 2.7.1.1, 2.7.1.2
   ITP + D-Mannose => H+ + IDP + D-mannose-6-phosphate  (cytosol)
   Genes: NZ_CP083761_1_2573

17. dATP:D-mannose 6-phosphotransferase, EC 2.7.1.1, 2.7.1.2
   dATP + D-Mannose => H+ + D-mannose-6-phosphate + dADP  (cytosol)
   Genes: NZ_CP083761_1_2573

18. ATP:beta-D-glucose 6-phosphotransferase, EC 2.7.1.1, 2.7.1.2
   beta-D-Glucose + ATP => H+ + ADP + beta-D-Glucose 6-phosphate  (cytosol)
   Genes: NZ_CP083761_1_2573

19. alpha-D-Glucose 6-phosphate ketol-isomerase, EC 5.3.1.9
   D-glucose-6-phosphate <=> beta-D-Glucose 6-phosphate  (cytosol)
   Genes: NZ_CP083761_1_4580

20. ATP:Sedoheptulose 7-phosphate 1-phosphotransferase, EC 2.7.1.11
   ATP + Sedoheptulose7-phosphate => H+ + ADP + Sedoheptulose 1,7-bisphosphate  (cytosol)
   Genes: NZ_CP083761_1_4956

21. CTP:Sedoheptulose 7-phosphate 1-phosphotransferase, EC 2.7.1.11
   CTP + Sedoheptulose7-phosphate => H+ + CDP + Sedoheptulose 1,7-bisphosphate  (cytosol)
   Genes: NZ_CP083761_1_4956

22. UTP:Sedoheptulose 7-phosphate 1-phosphotransferase, EC 2.7.1.11
   UTP + Sedoheptulose7-phosphate => H+ + UDP + Sedoheptulose 1,7-bisphosphate  (cytosol)
   Genes: NZ_CP083761_1_4956

23. ITP:Sedoheptulose 7-phosphate 1-phosphotransferase, EC 2.7.1.11
   ITP + Sedoheptulose7-phosphate => H+ + IDP + Sedoheptulose 1,7-bisphosphate  (cytosol)
   Genes: NZ_CP083761_1_4956

24. ATP:D-glucosamine 6-phosphotransferase, EC 2.7.1.1, 2.7.1.2
   ATP + GLUM => H+ + ADP + D-Glucosamine phosphate  (cytosol)
   Genes: NZ_CP083761_1_2573

25. ITP:D-glucosamine 6-phosphotransferase, EC 2.7.1.1, 2.7.1.2
   ITP + GLUM => H+ + IDP + D-Glucosamine phosphate  (cytosol)
   Genes: NZ_CP083761_1_2573

26. dATP:D-glucosamine 6-phosphotransferase, EC 2.7.1.1, 2.7.1.2
   dATP + GLUM => H+ + D-Glucosamine phosphate + dADP  (cytosol)
   Genes: NZ_CP083761_1_2573

27. ATP:D-hexose 6-phosphotransferase, EC 2.7.1.1, 2.7.1.2
   ATP + D-Hexose => ADP + D-Hexose 6-phosphate  (cytosol)
   Genes: NZ_CP083761_1_2573

28. ITP:D-hexose 6-phosphotransferase, EC 2.7.1.1, 2.7.1.2
   ITP + D-Hexose => IDP + D-Hexose 6-phosphate  (cytosol)
   Genes: NZ_CP083761_1_2573

29. dATP:D-hexose 6-phosphotransferase, EC 2.7.1.1, 2.7.1.2
   dATP + D-Hexose => dADP + D-Hexose 6-phosphate  (cytosol)
   Genes: NZ_CP083761_1_2573

30. ATP:D-hexose 6-phosphotransferase, EC 2.7.1.1, 2.7.1.2
   ATP + Sorbitol => H+ + ADP + Sorbitol 6-phosphate  (cytosol)
   Genes: NZ_CP083761_1_2573

31. ITP:D-hexose 6-phosphotransferase, EC 2.7.1.1, 2.7.1.2
   ITP + Sorbitol => H+ + IDP + Sorbitol 6-phosphate  (cytosol)
   Genes: NZ_CP083761_1_2573

32. dATP:D-hexose 6-phosphotransferase, EC 2.7.1.1, 2.7.1.2
   dATP + Sorbitol => H+ + dADP + Sorbitol 6-phosphate  (cytosol)
   Genes: NZ_CP083761_1_2573

33. ATP:D-tagatose-6-phosphate 1-phosphotransferase, EC 2.7.1.11
   ATP + D-Tagatose 6-phosphate => H+ + ADP + D-Tagatose 1,6-biphosphate  (cytosol)
   Genes: NZ_CP083761_1_4956

34. CTP:D-Tagatose 6-phosphate 1-phosphotransferase, EC 2.7.1.11
   CTP + D-Tagatose 6-phosphate => H+ + CDP + D-Tagatose 1,6-biphosphate  (cytosol)
   Genes: NZ_CP083761_1_4956

35. UTP:D-Tagatose 6-phosphate 1-phosphotransferase, EC 2.7.1.11
   UTP + D-Tagatose 6-phosphate => H+ + UDP + D-Tagatose 1,6-biphosphate  (cytosol)
   Genes: NZ_CP083761_1_4956

36. ITP:D-Tagatose 6-phosphate 1-phosphotransferase, EC 2.7.1.11
   ITP + D-Tagatose 6-phosphate => H+ + IDP + D-Tagatose 1,6-biphosphate  (cytosol)
   Genes: NZ_CP083761_1_4956

37. D-glucose transport in via proton symport
   D-Glucose [extracellular space] + H+ [extracellular space] => H+ [cytosol] + D-Glucose [cytosol]
   Genes: NZ_CP083761_1_2470

38. ATP:D-glucose 6-phosphotransferase, EC 2.7.1.1, 2.7.1.2
   D-Glucose + ATP => H+ + ADP + D-glucose-6-phosphate  (cytosol)
   Genes: NZ_CP083761_1_2573

39. ITP:D-glucose 6-phosphotransferase, EC 2.7.1.1, 2.7.1.2
   D-Glucose + ITP => H+ + D-glucose-6-phosphate + IDP  (cytosol)
   Genes: NZ_CP083761_1_2573

40. dATP:D-glucose 6-phosphotransferase, EC 2.7.1.1, 2.7.1.2
   D-Glucose + dATP => H+ + D-glucose-6-phosphate + dADP  (cytosol)
   Genes: NZ_CP083761_1_2573

41. ITP:D-glucose 6-phosphotransferase, EC 2.7.1.1, 2.7.1.2
   ITP + ALPHA-D-GLUCOSE => H+ + IDP + 6-O-phosphonato-alpha-D-glucopyranose  (cytosol)
   Genes: NZ_CP083761_1_2573

42. alpha-D-Glucose 6-phosphate ketol-isomerase, EC 5.3.1.9
   6-O-phosphonato-alpha-D-glucopyranose <=> 6-O-phosphonato-beta-D-fructofuranose  (cytosol)
   Genes: NZ_CP083761_1_4580

43. CTP:D-fructose-6-phosphate 1-phosphotransferase, EC 2.7.1.11
   CTP + 6-O-phosphonato-beta-D-fructofuranose => H+ + CDP + 1,6-di-O-phosphonato-beta-D-fructofuranose  (cytosol)
   Genes: NZ_CP083761_1_4956

44. UTP:D-fructose-6-phosphate 1-phosphotransferase, EC 2.7.1.11
   UTP + 6-O-phosphonato-beta-D-fructofuranose => H+ + UDP + 1,6-di-O-phosphonato-beta-D-fructofuranose  (cytosol)
   Genes: NZ_CP083761_1_4956

45. ITP:D-fructose-6-phosphate 1-phosphotransferase, EC 2.7.1.11
   ITP + 6-O-phosphonato-beta-D-fructofuranose => H+ + IDP + 1,6-di-O-phosphonato-beta-D-fructofuranose  (cytosol)
   Genes: NZ_CP083761_1_4956

46. ATP:D-fructose-6-phosphate 1-phosphotransferase, EC 2.7.1.11
   ATP + 6-O-phosphonato-beta-D-fructofuranose => H+ + ADP + 1,6-di-O-phosphonato-beta-D-fructofuranose  (cytosol)
   Genes: NZ_CP083761_1_4956

47. ITP:D-glucose 6-phosphotransferase, EC 2.7.1.1, 2.7.1.2
   beta-D-Glucose + ITP => H+ + IDP + beta-D-Glucose 6-phosphate  (cytosol)
   Genes: NZ_CP083761_1_2573

48. ATP:D-fructose 6-phosphotransferase, EC 2.7.1.1, 2.7.1.2
   ATP + D-Fructose => H+ + ADP + 6-O-phosphonato-beta-D-fructofuranose  (cytosol)
   Genes: NZ_CP083761_1_2573

49. ITP:D-fructose 6-phosphotransferase, EC 2.7.1.1, 2.7.1.2
   ITP + D-Fructose => H+ + IDP + 6-O-phosphonato-beta-D-fructofuranose  (cytosol)
   Genes: NZ_CP083761_1_2573

50. dATP:D-glucose 6-phosphotransferase, EC 2.7.1.1, 2.7.1.2
   dATP + ALPHA-D-GLUCOSE => H+ + dADP + 6-O-phosphonato-alpha-D-glucopyranose  (cytosol)
   Genes: NZ_CP083761_1_2573

51. dATP:D-glucose 6-phosphotransferase, EC 2.7.1.1, 2.7.1.2
   beta-D-Glucose + dATP => H+ + dADP + beta-D-Glucose 6-phosphate  (cytosol)
   Genes: NZ_CP083761_1_2573

52. dATP:D-fructose 6-phosphotransferase, EC 2.7.1.1, 2.7.1.2
   D-Fructose + dATP => H+ + dADP + 6-O-phosphonato-beta-D-fructofuranose  (cytosol)
   Genes: NZ_CP083761_1_2573

53. ATP:D-mannose 6-phosphotransferase, EC 2.7.1.1, 2.7.1.2
   ATP + ALPHA-D-MANNOSE => H+ + ADP + D-mannose-6-phosphate  (cytosol)
   Genes: NZ_CP083761_1_2573

54. ATP:D-mannose 6-phosphotransferase, EC 2.7.1.1, 2.7.1.2
   ATP + beta-D-Mannose => H+ + ADP + D-mannose-6-phosphate  (cytosol)
   Genes: NZ_CP083761_1_2573

55. ITP:D-mannose 6-phosphotransferase, EC 2.7.1.1, 2.7.1.2
   ITP + ALPHA-D-MANNOSE => H+ + IDP + D-mannose-6-phosphate  (cytosol)
   Genes: NZ_CP083761_1_2573

56. ITP:D-mannose 6-phosphotransferase, EC 2.7.1.1, 2.7.1.2
   ITP + beta-D-Mannose => H+ + IDP + D-mannose-6-phosphate  (cytosol)
   Genes: NZ_CP083761_1_2573

57. dATP:D-mannose 6-phosphotransferase, EC 2.7.1.1, 2.7.1.2
   dATP + ALPHA-D-MANNOSE => H+ + D-mannose-6-phosphate + dADP  (cytosol)
   Genes: NZ_CP083761_1_2573

58. dATP:D-mannose 6-phosphotransferase, EC 2.7.1.1, 2.7.1.2
   dATP + beta-D-Mannose => H+ + D-mannose-6-phosphate + dADP  (cytosol)
   Genes: NZ_CP083761_1_2573

59. ATP:alpha-D-glucose 6-phosphotransferase, EC 2.7.1.1, 2.7.1.2
   ATP + ALPHA-D-GLUCOSE => H+ + ADP + 6-O-phosphonato-alpha-D-glucopyranose  (cytosol)
   Genes: NZ_CP083761_1_2573

60. ATP:D-glucosamine 6-phosphotransferase, EC 2.7.1.1, 2.7.1.2
   ATP + beta-D-Glucosamine => H+ + ADP + D-Glucosamine phosphate  (cytosol)
   Genes: NZ_CP083761_1_2573

61. ITP:D-glucosamine 6-phosphotransferase, EC 2.7.1.1, 2.7.1.2
   ITP + beta-D-Glucosamine => H+ + IDP + D-Glucosamine phosphate  (cytosol)
   Genes: NZ_CP083761_1_2573

62. dATP:D-glucosamine 6-phosphotransferase, EC 2.7.1.1, 2.7.1.2
   dATP + beta-D-Glucosamine => H+ + D-Glucosamine phosphate + dADP  (cytosol)
   Genes: NZ_CP083761_1_2573

63. ATP:D-fructose 6-phosphotransferase, EC 2.7.1.1, 2.7.1.2
   ATP + FRUCTOSE => H+ + ADP + 6-O-phosphonato-beta-D-fructofuranose  (cytosol)
   Genes: NZ_CP083761_1_2573

Genes: NZ_CP083761_1_2573, NZ_CP083761_1_4956, NZ_CP083761_1_4580, NZ_CP083761_1_4725, NZ_CP083761_1_108, NZ_CP083761_1_4452, NZ_CP083761_1_2470